blankName (SysBioChalmers/Yarrowia_Multifactor): Exchange and demand reactions
Organism: Yarrowia lipolytica CLIB122
4 reactions.

Boundary reactions, extracellular, leaves the system: D-mannitol; erythritol.

Boundary reactions, lipid particle, leaves the system: triglyceride.

Boundary reactions, cytoplasm, enters the system: prot_pool.